1392836.0 (lanl/friendlyNets): Biotin metabolism
Organism: Lachnospiraceae bacterium TWA4
5 reactions and 1 gene.
The model file names no subsystems; reactions are grouped by the subsystem or pathway that their identifiers have in BiGG, VMH, KEGG or MetaCyc, so a group may be only a fragment of its pathway.

1. Biotin:CoA ligase (AMP-forming), EC 6.2.1.11, 6.3.4.10, 6.3.4.11
   BIOT + ATP → PPi + Biotinyl-5-AMP  (cytosol)
   Genes: KIR03156.1

2. Biotinyl-5'-AMP:apo-[carboxylase] ligase (AMP-forming), EC 6.3.4.10, 6.3.4.11, 6.3.4.15
   Biotinyl-5-AMP + Apo-[carboxylase] ⇌ AMP + H+ + Holo-[carboxylase]  (cytosol)
   Genes: KIR03156.1

3. pimelyl-[acyl-carrier protein] methyl ester hydrolase, EC 3.1.1.85
   O-[S-(6-methoxycarbonylhexanoyl)pantetheine-4'-phosphoryl]-L-serine(1-) residue + H2O → 7-Hydroxy-7-oxoheptanoyl-[acyl-carrier protein] + Methanol  (cytosol)

4. RXN-11484, EC 2.3.1.47
   L-Alanine + H+ + 7-Hydroxy-7-oxoheptanoyl-[acyl-carrier protein] → CO2 + 8-Amino-7-oxononanoate + ACP  (cytosol)

5. S-Adenosyl-L-methionine:8-amino-7-oxononanoate aminotransferase, EC 2.6.1.62
   8-Amino-7-oxononanoate + S-Adenosyl-L-methionine → 7-8-Diaminononanoate + S-Adenosyl-4-methylthio-2-oxobutanoate  (cytosol)